One subsystem of Generated by homology with MetaCyc database (JunGeng/Microbiota-D3), a genome-scale metabolic model of Ruminococcus bromii: 5 reactions and 6 genes.

1. D-alanine-D-alanine ligase;D-alaninemdashD-alanine ligase;D-alanine--D-alanine ligase;D-alanine:D-alanine ligase, EC 6.3.2.4
   ATP + 2 D-alanine => ADP + D-alanyl-D-alanine + H+ + phosphate  (system)
   Genes: WP_092975232.1

2. UDP-N-acetylglucosamine 1-carboxyvinyltransferase;UDP-N-acetylglucosamine enolpyruvyl transferase, EC 2.5.1.7
   phosphoenolpyruvate + UDP-N-acetyl-alpha-D-glucosamine => phosphate + UDP-N-acetyl-alpha-D-glucosamine-enolpyruvate  (system)
   Genes: WP_092977472.1 or WP_092978221.1

3. UDP-N-acetylenolpyruvylglucosamine reductase;UDP-N-acetylenolpyruvoylglucosamine reductase, EC 1.3.1.98
   NADPH + H+ + UDP-N-acetyl-alpha-D-glucosamine-enolpyruvate => NADP+ + UDP-N-acetyl-alpha-D-muramate  (system)
   Genes: WP_092975765.1

4. UDP-N-acetylmuramatemdashL-alanine ligase;UDP-N-acetylmuramate--L-alanine ligase;UDP-N-acetylmuramoyl--L-alanine ligase, EC 6.3.2.8
   ATP + L-alanine + UDP-N-acetyl-alpha-D-muramate => ADP + UDP-N-acetyl-alpha-D-muramoyl-L-alanine + H+ + phosphate  (system)
   Genes: WP_092974737.1

5. UDP-N-acetylmuramoyl-L-alanyl-D-glutamatemdash2,6-diaminopimelate ligase;UDP-N-acetylmuramoyl-L-alanyl-D-glutamate--2,6-diaminopimelate ligase, EC 6.3.2.13
   ATP + meso-diaminopimelate + UDP-N-acetyl-alpha-D-muramoyl-L-alanyl-D-glutamate => ADP + H+ + phosphate + UDP-N-acetyl-alpha-D-muramoyl-L-alanyl-gamma-D-glutamyl-meso-2,6-diaminopimelate  (system)
   Genes: WP_092977312.1

Genes: WP_092975232.1, WP_092975765.1, WP_092977472.1, WP_092978221.1, WP_092977312.1, WP_092974737.1

Subsystem: UDP-N-acetylmuramoyl-pentapeptide biosynthesis III (meso-diaminopimelate containing)